Bile acid metabolism in Salmonella enterica subsp enterica serovar Agona str 36 H 00
Subsystem of AGORA2 Salmonella enterica subsp enterica serovar Agona str 36 H 00, a genome-scale metabolic model of Salmonella enterica subsp enterica serovar Agona str 36 H 00, version 2.01. It holds 3 reactions and 2 genes.

- Glycodeoxycholic Acid + H2O => deoxycholic acid + Glycine + H+ in the periplasm. Glycodeoxycholate hydrolysis by bile salt hydrolase (EC 3.5.1.24), periplasmatic, no gene assigned.
- 3alpha,7alpha,12alpha,24-Tetrahydroxy-5beta-cholestanoyl-CoA + NAD+ <=> 3alpha,7alpha,12alpha-trihydroxy-24-oxo-5beta-cholestan-26-oyl-CoA(4-) + H+ + NADH in the cytosol. rxn03289, encoded by SA36_RS07485 or SA36_RS25775.
- H2O + Taurodeoxycholic acid => deoxycholic acid + Taurine in the periplasm. Taurodeoxycholate hydrolysis by bile salt hydrolase (EC 3.5.1.24), periplasmatic, no gene assigned.